"Glycine and Serine Metabolism" in an organism or community that the file does not name
Subsystem of iPfu, Genome-scale metabolic model of Pyrococcus furiosus Strain DSM 3638 (zhanglab/GEM-iPfu), a genome-scale metabolic model of an organism or community that the file does not name. It holds 5 reactions and 5 genes.

reaction | equation | compartment | EC | gene rule | PMID
Glycine-serine hydroxymethyltransferase (GlyA) | H2O + L-Glycine (Gly-L) + 5,10-Methylenetetrahydrofolate (MLTHF) ⇌ L-Serine (Ser-L) + 5,6,7,8-Tetrahydrofolate (THF) | cytosol | 2.1.2.1 | PF1778 | 27857065
L-Serine:tRNA(Ser) ligase (AMP-forming) | ATP + L-Serine (Ser-L) + tRNA(Ser) ⇌ Diphosphate + AMP + L-Seryl-tRNA(Ser) | cytosol | 6.1.1.11 | PF1204 | -
Serine kinase (SerK) | Phosphate + L-Serine (Ser-L) → H2O + O-Phospho-L-serine (Pser) | cytosol | 2.7.1.226 | PF0380 | 27857065
Phosphoglycerate dehydrogenase (SerA) | NAD + 3-Phospho-D-glycerate (3PG) → NADH + Proton (H+) + 3-Phosphohydroxypyruvate (3PHP) | cytosol | 1.1.1.95, 1.1.1.399 | PF1394 | 27857065
glycine:tRNA(Gly) ligase (AMP-forming) | ATP + L-Glycine (Gly-L) + tRNA(Gly) ⇌ Diphosphate + AMP + Glycyl-tRNA(Gly) | cytosol | 6.1.1.14 | PF1627 | -